Pathway: Naphthalene degradation - Bacillus thuringiensis Al Hakam
KEGG pathway btl00626
Organism: Bacillus thuringiensis Al Hakam (Prokaryotes > Bacteria > Bacilli > Bacillus)
Projected from a reference pathway through KEGG orthologs, so not all of it need apply to this organism.
Class: Metabolism > Xenobiotics biodegradation and metabolism

Reactions:
  1-Hydroxymethylnaphthalene => 1-Naphthaldehyde. 1-Hydroxymethylnaphthalene + NAD+ <=> 1-Naphthaldehyde + NADH + H+ (R06917, EC 1.1.1.1). Catalysed by S-(hydroxymethyl)glutathione dehydrogenase / alcohol dehydrogenase: BALH_2794; acetaldehyde dehydrogenase / alcohol dehydrogenase: BALH_3956; alcohol dehydrogenase, propanol-preferring: BALH_2027.
  (2-Naphthyl)methanol => 2-Naphthaldehyde. (2-Naphthyl)methanol + NAD+ <=> 2-Naphthaldehyde + NADH + H+ (R06927, EC 1.1.1.1). Catalysed by S-(hydroxymethyl)glutathione dehydrogenase / alcohol dehydrogenase: BALH_2794; acetaldehyde dehydrogenase / alcohol dehydrogenase: BALH_3956; alcohol dehydrogenase, propanol-preferring: BALH_2027.
